ceramide and sphingolipid recycling and degradation (yeast) in an organism or community that the file does not name
Subsystem of Mada106 (Talon-Jost/SynCom), a genome-scale metabolic model of an organism or community that the file does not name. It holds 56 reactions and 16 genes.

1. 2,5-dioxopentanoate:NADP+ 5-oxidoreductase (rxn00196_c0), EC 1.2.1.26
   H2O + NADP + 2,5-Dioxopentanoate <-> 2 H+ + 2-Oxoglutarate + NADPH  (cytosol)
   Genes: gnl_DSMZ_unitig_0_quiver_consensus_1021411_1022826 or gnl_DSMZ_unitig_0_quiver_consensus_1032980_1034398 or gnl_DSMZ_unitig_0_quiver_consensus_1567961_1566486 or gnl_DSMZ_unitig_0_quiver_consensus_2459018_2457528 or gnl_DSMZ_unitig_0_quiver_consensus_2879809_2881311 or gnl_DSMZ_unitig_0_quiver_consensus_3071914_3070475 or gnl_DSMZ_unitig_0_quiver_consensus_3193510_3192083

2. Acetaldehyde:NAD+ oxidoreductase (rxn00506_c0), EC 1.2.1.5
   H2O + NAD + Acetaldehyde -> 2 H+ + NADH + Acetate  (cytosol)
   Genes: gnl_DSMZ_unitig_0_quiver_consensus_1021363_1022832 or gnl_DSMZ_unitig_0_quiver_consensus_1032980_1034398 or gnl_DSMZ_unitig_0_quiver_consensus_1567961_1566486 or gnl_DSMZ_unitig_0_quiver_consensus_2459042_2457567 or gnl_DSMZ_unitig_0_quiver_consensus_2879809_2881311 or gnl_DSMZ_unitig_0_quiver_consensus_3071914_3070475

3. 3-aminopropanal:NAD+ oxidoreductase (rxn00653_c0), EC 1.2.1.19, 1.5.1.35
   2 H+ + NADH + beta-Alanine <-> H2O + NAD + 3-Aminopropanal  (cytosol)
   Genes: gnl_DSMZ_unitig_0_quiver_consensus_1021417_1022817 or gnl_DSMZ_unitig_0_quiver_consensus_1032980_1034398 or gnl_DSMZ_unitig_0_quiver_consensus_1567961_1566486 or gnl_DSMZ_unitig_0_quiver_consensus_2459042_2457567 or gnl_DSMZ_unitig_0_quiver_consensus_2879809_2881311 or gnl_DSMZ_unitig_0_quiver_consensus_3071914_3070475

4. Butanoate:CoA ligase (AMP-forming) (rxn00873_c0), EC 6.2.1.3
   ATP + CoA + Butyrate -> PPi + H+ + AMP + Butyryl-CoA  (cytosol)
   Genes: gnl_DSMZ_unitig_0_quiver_consensus_1199479_1197977 or gnl_DSMZ_unitig_0_quiver_consensus_1282971_1281625 or gnl_DSMZ_unitig_0_quiver_consensus_502272_503708 or gnl_DSMZ_unitig_0_quiver_consensus_905766_904294

5. Palmitate:CoA ligase (AMP-forming) (rxn00947_c0), EC 6.2.1.3
   ATP + CoA + Palmitate -> PPi + H+ + AMP + Palmitoyl-CoA  (cytosol)
   Genes: gnl_DSMZ_unitig_0_quiver_consensus_1199479_1197977 or gnl_DSMZ_unitig_0_quiver_consensus_1282971_1281625 or gnl_DSMZ_unitig_0_quiver_consensus_502272_503708 or gnl_DSMZ_unitig_0_quiver_consensus_905766_904294

6. D-Glyceraldehyde:NAD+ oxidoreductase (rxn01286_c0), EC 1.2.1.3, 1.1.1.70
   H2O + NAD + D-Glyceraldehyde -> 2 H+ + NADH + Glycerate  (cytosol)
   Genes: gnl_DSMZ_unitig_0_quiver_consensus_1021411_1022826 or gnl_DSMZ_unitig_0_quiver_consensus_1032980_1034398 or gnl_DSMZ_unitig_0_quiver_consensus_1567961_1566486 or gnl_DSMZ_unitig_0_quiver_consensus_2879809_2881311 or gnl_DSMZ_unitig_0_quiver_consensus_3071914_3070475

7. 4-Aminobutyraldehyde:NAD+ oxidoreductase (rxn01459_c0), EC 1.2.1.3, 1.1.1.70
   H2O + NADP + 4-Aminobutanal -> 2 H+ + NADPH + GABA  (cytosol)
   Genes: gnl_DSMZ_unitig_0_quiver_consensus_1021411_1022826 or gnl_DSMZ_unitig_0_quiver_consensus_1032980_1034398 or gnl_DSMZ_unitig_0_quiver_consensus_1567961_1566486 or gnl_DSMZ_unitig_0_quiver_consensus_2879809_2881311 or gnl_DSMZ_unitig_0_quiver_consensus_3071914_3070475

8. 4-aminobutanal:NAD+ 1-oxidoreductase (rxn01851_c0), EC 1.2.1.19, 1.5.1.35
   H2O + NAD + 4-Aminobutanal -> 2 H+ + NADH + GABA  (cytosol)
   Genes: gnl_DSMZ_unitig_0_quiver_consensus_1021417_1022817 or gnl_DSMZ_unitig_0_quiver_consensus_1032980_1034398 or gnl_DSMZ_unitig_0_quiver_consensus_1567961_1566486 or gnl_DSMZ_unitig_0_quiver_consensus_2879809_2881311 or gnl_DSMZ_unitig_0_quiver_consensus_3071914_3070475

9. Indole-3-acetaldehyde:NAD+ oxidoreductase (rxn01937_c0), EC 1.2.1.3, 1.1.1.70
   H2O + NAD + Indoleacetaldehyde <-> 2 H+ + NADH + Indoleacetate  (cytosol)
   Genes: gnl_DSMZ_unitig_0_quiver_consensus_1021411_1022826 or gnl_DSMZ_unitig_0_quiver_consensus_1032980_1034398 or gnl_DSMZ_unitig_0_quiver_consensus_1567961_1566486 or gnl_DSMZ_unitig_0_quiver_consensus_2879809_2881311 or gnl_DSMZ_unitig_0_quiver_consensus_3071914_3070475

10. 2-Propyn-1-al:NAD+ oxidoreductase (rxn02106_c0), EC 1.2.1.3, 1.1.1.70
   H2O + NAD + 2-Propyn-1-al <-> 2 H+ + NADH + Propynoate  (cytosol)
   Genes: gnl_DSMZ_unitig_0_quiver_consensus_1021411_1022826 or gnl_DSMZ_unitig_0_quiver_consensus_1032980_1034398 or gnl_DSMZ_unitig_0_quiver_consensus_1567961_1566486 or gnl_DSMZ_unitig_0_quiver_consensus_2879809_2881311 or gnl_DSMZ_unitig_0_quiver_consensus_3071914_3070475

11. D-Glucuronolactone:NAD+ oxidoreductase (rxn02122_c0), EC 1.2.1.3, 1.1.1.70
   2 H2O + NAD + Glucurone -> 3 H+ + NADH + D-Glucarate  (cytosol)
   Genes: gnl_DSMZ_unitig_0_quiver_consensus_1021411_1022826 or gnl_DSMZ_unitig_0_quiver_consensus_1032980_1034398 or gnl_DSMZ_unitig_0_quiver_consensus_1567961_1566486 or gnl_DSMZ_unitig_0_quiver_consensus_2879809_2881311 or gnl_DSMZ_unitig_0_quiver_consensus_3071914_3070475

12. 4-Trimethylammoniobutanal:NAD+ 1-oxidoreductase (rxn02350_c0), EC 1.2.1.47
   H2O + NAD + 4-Trimethylammoniobutanal <-> 2 H+ + NADH + gamma-butyrobetaine  (cytosol)
   Genes: gnl_DSMZ_unitig_0_quiver_consensus_1021411_1022826 or gnl_DSMZ_unitig_0_quiver_consensus_1032977_1034404 or gnl_DSMZ_unitig_0_quiver_consensus_1567967_1566525 or gnl_DSMZ_unitig_0_quiver_consensus_2459018_2457528 or gnl_DSMZ_unitig_0_quiver_consensus_2879809_2881311 or gnl_DSMZ_unitig_0_quiver_consensus_3071914_3070475 or gnl_DSMZ_unitig_0_quiver_consensus_3193510_3192083

13. 3,4-Dihydroxyphenylacetaldehyde:NAD+ oxidoreductase (rxn02364_c0), EC 1.2.1.29
   H2O + NAD + Protocatechuatealdehyde <-> 2 H+ + NADH + Homoprotocatechuate  (cytosol)
   Genes: gnl_DSMZ_unitig_0_quiver_consensus_1021363_1022832 or gnl_DSMZ_unitig_0_quiver_consensus_1032980_1034398 or gnl_DSMZ_unitig_0_quiver_consensus_1567961_1566486 or gnl_DSMZ_unitig_0_quiver_consensus_2459042_2457567 or gnl_DSMZ_unitig_0_quiver_consensus_2879809_2881311 or gnl_DSMZ_unitig_0_quiver_consensus_3071914_3070475

14. (S)-Methylmalonate semialdehyde:NAD+ oxidoreductase (rxn02729_c0), EC 1.2.1.3, 1.1.1.70
   H2O + NAD + 3-Oxo-2-methylpropanoate <-> 2 H+ + NADH + Methylmalonate  (cytosol)
   Genes: gnl_DSMZ_unitig_0_quiver_consensus_1021411_1022826 or gnl_DSMZ_unitig_0_quiver_consensus_1032980_1034398 or gnl_DSMZ_unitig_0_quiver_consensus_1567961_1566486 or gnl_DSMZ_unitig_0_quiver_consensus_2879809_2881311 or gnl_DSMZ_unitig_0_quiver_consensus_3071914_3070475

15. Imidazole acetaldehyde:NAD+ oxidoreductase (rxn02853_c0), EC 1.2.1.3, 1.1.1.70
   H2O + NAD + Imidazole acetaldehyde <-> 2 H+ + NADH + 4-Imidazoleacetate  (cytosol)
   Genes: gnl_DSMZ_unitig_0_quiver_consensus_1021411_1022826 or gnl_DSMZ_unitig_0_quiver_consensus_1032980_1034398 or gnl_DSMZ_unitig_0_quiver_consensus_1567961_1566486 or gnl_DSMZ_unitig_0_quiver_consensus_2879809_2881311 or gnl_DSMZ_unitig_0_quiver_consensus_3071914_3070475

16. 3alpha,7alpha-Dihydroxy-5beta-cholestan-26-al:NAD+ oxidoreductase (rxn03106_c0), EC 1.2.1.3, 1.1.1.70
   H2O + NAD + 3alpha,7alpha-Dihydroxy-5beta-cholestan-26-al <-> 2 H+ + NADH + 3alpha,7alpha-Dihydroxy-5beta-cholestanate  (cytosol)
   Genes: gnl_DSMZ_unitig_0_quiver_consensus_1021411_1022826 or gnl_DSMZ_unitig_0_quiver_consensus_1032980_1034398 or gnl_DSMZ_unitig_0_quiver_consensus_1567961_1566486 or gnl_DSMZ_unitig_0_quiver_consensus_2879809_2881311 or gnl_DSMZ_unitig_0_quiver_consensus_3071914_3070475

17. 3,4-Dihydroxymandelaldehyde:NAD+ oxidoreductase (rxn03335_c0), EC 1.2.1.5
   H2O + NAD + 3,4-Dihydroxymandelaldehyde <-> 2 H+ + NADH + Dihydroxymandelic acid  (cytosol)
   Genes: gnl_DSMZ_unitig_0_quiver_consensus_1021363_1022832 or gnl_DSMZ_unitig_0_quiver_consensus_1032980_1034398 or gnl_DSMZ_unitig_0_quiver_consensus_1567961_1566486 or gnl_DSMZ_unitig_0_quiver_consensus_2459042_2457567 or gnl_DSMZ_unitig_0_quiver_consensus_2879809_2881311 or gnl_DSMZ_unitig_0_quiver_consensus_3071914_3070475

18. 3-Methoxy-4-hydroxyphenylglycolaldehyde:NAD+ oxidoreductase (rxn03343_c0), EC 1.2.1.5
   H2O + NAD + 3-Methoxy-4-hydroxyphenylglycolaldehyde <-> 2 H+ + NADH + Vanillylmandelic acid  (cytosol)
   Genes: gnl_DSMZ_unitig_0_quiver_consensus_1021363_1022832 or gnl_DSMZ_unitig_0_quiver_consensus_1032980_1034398 or gnl_DSMZ_unitig_0_quiver_consensus_1567961_1566486 or gnl_DSMZ_unitig_0_quiver_consensus_2459042_2457567 or gnl_DSMZ_unitig_0_quiver_consensus_2879809_2881311 or gnl_DSMZ_unitig_0_quiver_consensus_3071914_3070475

19. 5-Hydroxyindoleacetaldehyde:NAD+ oxidoreductase (rxn03354_c0), EC 1.2.1.3, 1.1.1.70
   H2O + NAD + 5-Hydroxyindoleacetaldehyde <-> 2 H+ + NADH + 5-Hydroxyindoleacetate  (cytosol)
   Genes: gnl_DSMZ_unitig_0_quiver_consensus_1021411_1022826 or gnl_DSMZ_unitig_0_quiver_consensus_1032980_1034398 or gnl_DSMZ_unitig_0_quiver_consensus_1567961_1566486 or gnl_DSMZ_unitig_0_quiver_consensus_2879809_2881311 or gnl_DSMZ_unitig_0_quiver_consensus_3071914_3070475

20. N4-Acetylaminobutanal:NAD+ oxidoreductase (rxn03423_c0), EC 1.2.1.3, 1.1.1.70
   H2O + NAD + N4-Acetylaminobutanal <-> 2 H+ + NADH + 4-Acetamidobutanoate  (cytosol)
   Genes: gnl_DSMZ_unitig_0_quiver_consensus_1021411_1022826 or gnl_DSMZ_unitig_0_quiver_consensus_1032980_1034398 or gnl_DSMZ_unitig_0_quiver_consensus_1567961_1566486 or gnl_DSMZ_unitig_0_quiver_consensus_2879809_2881311 or gnl_DSMZ_unitig_0_quiver_consensus_3071914_3070475

21. Chloroacetaldehyde:NAD+ oxidoreductase (rxn03598_c0), EC 1.2.1.3, 1.1.1.70
   H2O + NAD + 2-Chloroethanal <-> 2 H+ + NADH + Chloroacetic acid  (cytosol)
   Genes: gnl_DSMZ_unitig_0_quiver_consensus_1021411_1022826 or gnl_DSMZ_unitig_0_quiver_consensus_1032980_1034398 or gnl_DSMZ_unitig_0_quiver_consensus_1567961_1566486 or gnl_DSMZ_unitig_0_quiver_consensus_2879809_2881311 or gnl_DSMZ_unitig_0_quiver_consensus_3071914_3070475

22. Aldehyde:NAD+ oxidoreductase (rxn04234_c0), EC 1.2.1.3, 1.1.1.70
   H2O + NAD + Perillaldehyde <-> 2 H+ + NADH + Perillic acid  (cytosol)
   Genes: gnl_DSMZ_unitig_0_quiver_consensus_1021411_1022826 or gnl_DSMZ_unitig_0_quiver_consensus_1032980_1034398 or gnl_DSMZ_unitig_0_quiver_consensus_1567961_1566486 or gnl_DSMZ_unitig_0_quiver_consensus_2879809_2881311 or gnl_DSMZ_unitig_0_quiver_consensus_3071914_3070475

23. FACOAL140(ISO) (rxn05247_c0), EC 6.2.1.3
   ATP + CoA + fa1 -> PPi + AMP + fa1coa  (cytosol)
   Genes: gnl_DSMZ_unitig_0_quiver_consensus_1199479_1197977 or gnl_DSMZ_unitig_0_quiver_consensus_1282971_1281625 or gnl_DSMZ_unitig_0_quiver_consensus_502272_503708 or gnl_DSMZ_unitig_0_quiver_consensus_905766_904294

24. FACOAL150(anteiso) (rxn05248_c0), EC 6.2.1.3
   ATP + CoA + fa4 -> PPi + AMP + fa4coa  (cytosol)
   Genes: gnl_DSMZ_unitig_0_quiver_consensus_1199479_1197977 or gnl_DSMZ_unitig_0_quiver_consensus_1282971_1281625 or gnl_DSMZ_unitig_0_quiver_consensus_502272_503708 or gnl_DSMZ_unitig_0_quiver_consensus_905766_904294

25. FACOAL150(ISO) (rxn05249_c0), EC 6.2.1.3
   ATP + CoA + fa3 -> PPi + AMP + fa3coa  (cytosol)
   Genes: gnl_DSMZ_unitig_0_quiver_consensus_1199479_1197977 or gnl_DSMZ_unitig_0_quiver_consensus_1282971_1281625 or gnl_DSMZ_unitig_0_quiver_consensus_502272_503708 or gnl_DSMZ_unitig_0_quiver_consensus_905766_904294

26. FACOAL160(ISO) (rxn05250_c0), EC 6.2.1.3
   ATP + CoA + fa6 -> PPi + AMP + fa6coa  (cytosol)
   Genes: gnl_DSMZ_unitig_0_quiver_consensus_1199479_1197977 or gnl_DSMZ_unitig_0_quiver_consensus_1282971_1281625 or gnl_DSMZ_unitig_0_quiver_consensus_502272_503708 or gnl_DSMZ_unitig_0_quiver_consensus_905766_904294

27. FACOAL170(anteiso) (rxn05251_c0), EC 6.2.1.3
   ATP + CoA + fa12 -> PPi + AMP + fa12coa  (cytosol)
   Genes: gnl_DSMZ_unitig_0_quiver_consensus_1199479_1197977 or gnl_DSMZ_unitig_0_quiver_consensus_1282971_1281625 or gnl_DSMZ_unitig_0_quiver_consensus_502272_503708 or gnl_DSMZ_unitig_0_quiver_consensus_905766_904294

28. FACOAL170(ISO) (rxn05252_c0), EC 6.2.1.3
   ATP + CoA + fa11 -> PPi + AMP + fa11coa  (cytosol)
   Genes: gnl_DSMZ_unitig_0_quiver_consensus_1199479_1197977 or gnl_DSMZ_unitig_0_quiver_consensus_1282971_1281625 or gnl_DSMZ_unitig_0_quiver_consensus_502272_503708 or gnl_DSMZ_unitig_0_quiver_consensus_905766_904294

29. acyl-coenzyme A ligase (rxn05736_c0), EC 6.2.1.3
   ATP + CoA + Myristic acid -> PPi + H+ + AMP + Myristoyl-CoA  (cytosol)
   Genes: gnl_DSMZ_unitig_0_quiver_consensus_1199479_1197977 or gnl_DSMZ_unitig_0_quiver_consensus_1282971_1281625 or gnl_DSMZ_unitig_0_quiver_consensus_502272_503708 or gnl_DSMZ_unitig_0_quiver_consensus_905766_904294

30. fatty-acid-CoA ligase (decanoate transport via vectoral Co-A coupling) (rxn08448_c0), EC 6.2.1.3
   ATP [cytosol] + CoA [cytosol] + H+ [extracellular space] + Decanoate [extracellular space] -> PPi [cytosol] + 2 H+ [cytosol] + AMP [cytosol] + Decanoyl-CoA [cytosol]
   Genes: gnl_DSMZ_unitig_0_quiver_consensus_1199479_1197977 or gnl_DSMZ_unitig_0_quiver_consensus_1282971_1281625 or gnl_DSMZ_unitig_0_quiver_consensus_502272_503708 or gnl_DSMZ_unitig_0_quiver_consensus_905766_904294

31. fatty-acid-CoA ligase (dodecanoate transport via vectoral Co-A coupling) (rxn08449_c0), EC 6.2.1.3
   ATP [cytosol] + CoA [cytosol] + H+ [extracellular space] + ddca [extracellular space] -> PPi [cytosol] + 2 H+ [cytosol] + AMP [cytosol] + Lauroyl-CoA [cytosol]
   Genes: gnl_DSMZ_unitig_0_quiver_consensus_1199479_1197977 or gnl_DSMZ_unitig_0_quiver_consensus_1282971_1281625 or gnl_DSMZ_unitig_0_quiver_consensus_502272_503708 or gnl_DSMZ_unitig_0_quiver_consensus_905766_904294

32. fatty-acid-CoA ligase (tetradecanoate transport via vectoral Co-A coupling) (rxn08450_c0), EC 6.2.1.3
   ATP [cytosol] + CoA [cytosol] + H+ [extracellular space] + Myristic acid [extracellular space] -> PPi [cytosol] + 2 H+ [cytosol] + AMP [cytosol] + Myristoyl-CoA [cytosol]
   Genes: gnl_DSMZ_unitig_0_quiver_consensus_1199479_1197977 or gnl_DSMZ_unitig_0_quiver_consensus_1282971_1281625 or gnl_DSMZ_unitig_0_quiver_consensus_502272_503708 or gnl_DSMZ_unitig_0_quiver_consensus_905766_904294

33. fatty-acid-CoA ligase (tetradecenoate transport via vectoral Co-A coupling) (rxn08451_c0), EC 6.2.1.3
   ATP [cytosol] + CoA [cytosol] + H+ [extracellular space] + tetradecenoate [extracellular space] -> PPi [cytosol] + H+ [cytosol] + AMP [cytosol] + Tetradecenoyl-CoA [cytosol]
   Genes: gnl_DSMZ_unitig_0_quiver_consensus_1199479_1197977 or gnl_DSMZ_unitig_0_quiver_consensus_1282971_1281625 or gnl_DSMZ_unitig_0_quiver_consensus_502272_503708 or gnl_DSMZ_unitig_0_quiver_consensus_905766_904294

34. fatty-acid-CoA ligase (hexadecanoate transport via vectoral Co-A coupling) (rxn08452_c0), EC 6.2.1.3
   ATP [cytosol] + CoA [cytosol] + H+ [extracellular space] + Palmitate [extracellular space] -> PPi [cytosol] + 2 H+ [cytosol] + AMP [cytosol] + Palmitoyl-CoA [cytosol]
   Genes: gnl_DSMZ_unitig_0_quiver_consensus_1199479_1197977 or gnl_DSMZ_unitig_0_quiver_consensus_1282971_1281625 or gnl_DSMZ_unitig_0_quiver_consensus_502272_503708 or gnl_DSMZ_unitig_0_quiver_consensus_905766_904294

35. fatty-acid-CoA ligase (hexadecenoate transport via vectoral Co-A coupling) (rxn08453_c0), EC 6.2.1.3
   ATP [cytosol] + CoA [cytosol] + H+ [extracellular space] + hexadecenoate [extracellular space] -> PPi [cytosol] + H+ [cytosol] + AMP [cytosol] + Hexadecenoyl-CoA [cytosol]
   Genes: gnl_DSMZ_unitig_0_quiver_consensus_1199479_1197977 or gnl_DSMZ_unitig_0_quiver_consensus_1282971_1281625 or gnl_DSMZ_unitig_0_quiver_consensus_502272_503708 or gnl_DSMZ_unitig_0_quiver_consensus_905766_904294

36. fatty-acid-CoA ligase (octadecanoate transport via vectoral Co-A coupling) (rxn08454_c0), EC 6.2.1.3
   ATP [cytosol] + CoA [cytosol] + H+ [extracellular space] + ocdca [extracellular space] -> PPi [cytosol] + 2 H+ [cytosol] + AMP [cytosol] + strcoa [cytosol]
   Genes: gnl_DSMZ_unitig_0_quiver_consensus_1199479_1197977 or gnl_DSMZ_unitig_0_quiver_consensus_1282971_1281625 or gnl_DSMZ_unitig_0_quiver_consensus_502272_503708 or gnl_DSMZ_unitig_0_quiver_consensus_905766_904294

37. fatty-acid-CoA ligase (octadecenoate transport via vectoral Co-A coupling) (rxn08455_c0), EC 6.2.1.3
   ATP [cytosol] + CoA [cytosol] + H+ [extracellular space] + octadecenoate [extracellular space] -> PPi [cytosol] + H+ [cytosol] + AMP [cytosol] + Octadecenoyl-CoA [cytosol]
   Genes: gnl_DSMZ_unitig_0_quiver_consensus_1199479_1197977 or gnl_DSMZ_unitig_0_quiver_consensus_1282971_1281625 or gnl_DSMZ_unitig_0_quiver_consensus_502272_503708 or gnl_DSMZ_unitig_0_quiver_consensus_905766_904294

38. fatty-acid-CoA ligase (hexanoate transport via vectoral Co-A coupling) (rxn08456_c0), EC 6.2.1.3
   ATP [cytosol] + CoA [cytosol] + H+ [extracellular space] + Hexanoate [extracellular space] -> PPi [cytosol] + 2 H+ [cytosol] + AMP [cytosol] + Hexanoyl-CoA [cytosol]
   Genes: gnl_DSMZ_unitig_0_quiver_consensus_1199479_1197977 or gnl_DSMZ_unitig_0_quiver_consensus_1282971_1281625 or gnl_DSMZ_unitig_0_quiver_consensus_502272_503708 or gnl_DSMZ_unitig_0_quiver_consensus_905766_904294

39. fatty-acid-CoA ligase (octanoate transport via vectoral Co-A coupling) (rxn08457_c0), EC 6.2.1.3
   ATP [cytosol] + CoA [cytosol] + H+ [extracellular space] + octanoate [extracellular space] -> PPi [cytosol] + 2 H+ [cytosol] + AMP [cytosol] + Octanoyl-CoA [cytosol]
   Genes: gnl_DSMZ_unitig_0_quiver_consensus_1199479_1197977 or gnl_DSMZ_unitig_0_quiver_consensus_1282971_1281625 or gnl_DSMZ_unitig_0_quiver_consensus_502272_503708 or gnl_DSMZ_unitig_0_quiver_consensus_905766_904294

40. fatty-acid--CoA ligase (octadecynoate) (rxn09447_c0), EC 6.2.1.3
   ATP + CoA + octadecynoate -> PPi + AMP + Octadecynoyl-CoA  (cytosol)
   Genes: gnl_DSMZ_unitig_0_quiver_consensus_1199479_1197977 or gnl_DSMZ_unitig_0_quiver_consensus_1282971_1281625 or gnl_DSMZ_unitig_0_quiver_consensus_502272_503708 or gnl_DSMZ_unitig_0_quiver_consensus_905766_904294

41. acyl-coenzyme A ligase (rxn09449_c0), EC 6.2.1.3
   ATP + CoA + ocdca -> PPi + H+ + AMP + strcoa  (cytosol)
   Genes: gnl_DSMZ_unitig_0_quiver_consensus_1199479_1197977 or gnl_DSMZ_unitig_0_quiver_consensus_1282971_1281625 or gnl_DSMZ_unitig_0_quiver_consensus_502272_503708 or gnl_DSMZ_unitig_0_quiver_consensus_905766_904294

42. acyl-coenzyme A ligase (rxn09452_c0), EC 6.2.1.3
   ATP + CoA + ddca -> PPi + H+ + AMP + Lauroyl-CoA  (cytosol)
   Genes: gnl_DSMZ_unitig_0_quiver_consensus_1199479_1197977 or gnl_DSMZ_unitig_0_quiver_consensus_1282971_1281625 or gnl_DSMZ_unitig_0_quiver_consensus_502272_503708 or gnl_DSMZ_unitig_0_quiver_consensus_905766_904294

43. fatty-acid--CoA ligase (decanoate), peroxisomal (rxn09453_c0), EC 6.2.1.3
   ATP + CoA + Decanoate -> PPi + H+ + AMP + Decanoyl-CoA  (cytosol)
   Genes: gnl_DSMZ_unitig_0_quiver_consensus_1199479_1197977 or gnl_DSMZ_unitig_0_quiver_consensus_1282971_1281625 or gnl_DSMZ_unitig_0_quiver_consensus_502272_503708 or gnl_DSMZ_unitig_0_quiver_consensus_905766_904294

44. 1-octanal dehydrogenase (NAD+) (rxn09975_c0), EC 1.2.1.3, 1.1.1.70
   H2O + NAD + octanal <-> 2 H+ + NADH + octanoate  (cytosol)
   Genes: gnl_DSMZ_unitig_0_quiver_consensus_1021411_1022826 or gnl_DSMZ_unitig_0_quiver_consensus_1032980_1034398 or gnl_DSMZ_unitig_0_quiver_consensus_1567961_1566486 or gnl_DSMZ_unitig_0_quiver_consensus_2879809_2881311 or gnl_DSMZ_unitig_0_quiver_consensus_3071914_3070475

45. octanoyl-CoA ligase (rxn09444_c0), EC 6.2.1.3
   ATP + CoA + octanoate -> PPi + H+ + AMP + Octanoyl-CoA  (cytosol)
   Genes: gnl_DSMZ_unitig_0_quiver_consensus_1199479_1197977 or gnl_DSMZ_unitig_0_quiver_consensus_1282971_1281625 or gnl_DSMZ_unitig_0_quiver_consensus_502272_503708 or gnl_DSMZ_unitig_0_quiver_consensus_905766_904294

46. fatty aldehyde dehydrogenase (rxn19124_c0), EC 1.2.1.3, 1.1.1.70
   H2O + NAD + 1-Octanal <-> 2 H+ + NADH + octanoate  (cytosol)
   Genes: gnl_DSMZ_unitig_0_quiver_consensus_1021411_1022826 or gnl_DSMZ_unitig_0_quiver_consensus_1032980_1034398 or gnl_DSMZ_unitig_0_quiver_consensus_1567961_1566486 or gnl_DSMZ_unitig_0_quiver_consensus_2879809_2881311 or gnl_DSMZ_unitig_0_quiver_consensus_3071914_3070475

47. fatty-acid--CoA ligase (Iso-C16:1) (rxn10019_c0), EC 6.2.1.3
   ATP + CoA + Fatty acid (Iso-C16:1) <-> PPi + H+ + AMP + Iso-C16:1 CoA  (cytosol)
   Genes: gnl_DSMZ_unitig_0_quiver_consensus_1199479_1197977 or gnl_DSMZ_unitig_0_quiver_consensus_1282971_1281625 or gnl_DSMZ_unitig_0_quiver_consensus_502272_503708 or gnl_DSMZ_unitig_0_quiver_consensus_905766_904294

48. fatty-acid--CoA ligase (anteiso-C17:1) (rxn10020_c0), EC 6.2.1.3
   ATP + CoA + Fatty acid (Anteiso-C17:1) <-> PPi + H+ + AMP + Anteiso-C17:1 CoA  (cytosol)
   Genes: gnl_DSMZ_unitig_0_quiver_consensus_1199479_1197977 or gnl_DSMZ_unitig_0_quiver_consensus_1282971_1281625 or gnl_DSMZ_unitig_0_quiver_consensus_502272_503708 or gnl_DSMZ_unitig_0_quiver_consensus_905766_904294

49. fatty-acid--CoA ligase (Iso-C17:1) (rxn10021_c0), EC 6.2.1.3
   ATP + CoA + Fatty acid (Iso-C17:1) <-> PPi + H+ + AMP + Iso-C17:1 CoA  (cytosol)
   Genes: gnl_DSMZ_unitig_0_quiver_consensus_1199479_1197977 or gnl_DSMZ_unitig_0_quiver_consensus_1282971_1281625 or gnl_DSMZ_unitig_0_quiver_consensus_502272_503708 or gnl_DSMZ_unitig_0_quiver_consensus_905766_904294

50. fatty-acid--CoA ligase (Iso-C14:0) (rxn10404_c0), EC 6.2.1.3
   ATP + CoA + fa1 -> PPi + AMP + Iso-C14:0 CoA  (cytosol)
   Genes: gnl_DSMZ_unitig_0_quiver_consensus_1199479_1197977 or gnl_DSMZ_unitig_0_quiver_consensus_1282971_1281625 or gnl_DSMZ_unitig_0_quiver_consensus_502272_503708 or gnl_DSMZ_unitig_0_quiver_consensus_905766_904294

51. fatty-acid--CoA ligase (anteiso-C15:0) (rxn10405_c0), EC 6.2.1.3
   ATP + CoA + fa4 -> PPi + AMP + Anteiso-C15:0 CoA  (cytosol)
   Genes: gnl_DSMZ_unitig_0_quiver_consensus_1199479_1197977 or gnl_DSMZ_unitig_0_quiver_consensus_1282971_1281625 or gnl_DSMZ_unitig_0_quiver_consensus_502272_503708 or gnl_DSMZ_unitig_0_quiver_consensus_905766_904294

52. fatty-acid--CoA ligase (Iso-C15:0) (rxn10406_c0), EC 6.2.1.3
   ATP + CoA + fa3 -> PPi + AMP + Iso-C15:0 CoA  (cytosol)
   Genes: gnl_DSMZ_unitig_0_quiver_consensus_1199479_1197977 or gnl_DSMZ_unitig_0_quiver_consensus_1282971_1281625 or gnl_DSMZ_unitig_0_quiver_consensus_502272_503708 or gnl_DSMZ_unitig_0_quiver_consensus_905766_904294

53. fatty-acid--CoA ligase (Iso-C16:0) (rxn10407_c0), EC 6.2.1.3
   ATP + CoA + fa6 -> PPi + AMP + Iso-C16:0 CoA  (cytosol)
   Genes: gnl_DSMZ_unitig_0_quiver_consensus_1199479_1197977 or gnl_DSMZ_unitig_0_quiver_consensus_1282971_1281625 or gnl_DSMZ_unitig_0_quiver_consensus_502272_503708 or gnl_DSMZ_unitig_0_quiver_consensus_905766_904294

54. fatty-acid--CoA ligase (Iso-C17:0) (rxn10409_c0), EC 6.2.1.3
   ATP + CoA + fa11 -> PPi + AMP + Iso-C17:0 CoA  (cytosol)
   Genes: gnl_DSMZ_unitig_0_quiver_consensus_1199479_1197977 or gnl_DSMZ_unitig_0_quiver_consensus_1282971_1281625 or gnl_DSMZ_unitig_0_quiver_consensus_502272_503708 or gnl_DSMZ_unitig_0_quiver_consensus_905766_904294

55. acyl coa transferase (c18:1(c9)) (rxn12282_c0), EC 6.2.1.3
   ATP + CoA + Oleate -> PPi + H+ + AMP + cis-octadec-9-enoyl-coa  (cytosol)
   Genes: gnl_DSMZ_unitig_0_quiver_consensus_1199479_1197977 or gnl_DSMZ_unitig_0_quiver_consensus_1282971_1281625 or gnl_DSMZ_unitig_0_quiver_consensus_502272_503708 or gnl_DSMZ_unitig_0_quiver_consensus_905766_904294

56. 3-Butyn-1-al:NAD+ oxidoreductase (rxn33160_c0), EC 1.2.1.3, 1.1.1.70
   H2O + NAD + 3-Butyn-1-al <-> 2 H+ + NADH + 3-Butynoate  (cytosol)
   Genes: gnl_DSMZ_unitig_0_quiver_consensus_1021411_1022826 or gnl_DSMZ_unitig_0_quiver_consensus_1032980_1034398 or gnl_DSMZ_unitig_0_quiver_consensus_1567961_1566486 or gnl_DSMZ_unitig_0_quiver_consensus_2879809_2881311 or gnl_DSMZ_unitig_0_quiver_consensus_3071914_3070475